Path2Models BMID000000141119: Reactions with no subsystem (part 5 of 5)
Organism: Geobacillus sp. (strain Y412MC52)
758 reactions and 535 genes.

- H2O + a long-linear glucan <=> a short glucan in the intracellular. MNXR22480_i (EC 3.2.1.1), encoded by MetaCyc_GH52_601_MONOMER or MetaCyc_GH52_706_MONOMER or MetaCyc_GH52_710_MONOMER or MetaCyc_GH52_3417_MONOMER or MetaCyc_GH52_3418_MONOMER.
- a large-branched glucan + H2O <=> a long-linear glucan in the intracellular. MNXR22479_i (EC 3.2.1.41), encoded by MetaCyc_GH52_2967_MONOMER.
- beta-D-glucose 1-phosphate(2-) <=> alpha-D-glucose 1-phosphate(2-) in the intracellular. MNXR37313_i, no gene assigned.
- D-glucopyranose <=> keto-D-fructose in the intracellular. MNXR61962_i (EC 5.3.1.5), encoded by MetaCyc_GH52_1907_MONOMER.
- H2O + pullulans <=> alpha-maltotriose in the intracellular. MNXR59098_i (EC 3.2.1.135, 3.2.1.41, 3.2.1.54), encoded by MetaCyc_GH52_2967_MONOMER.
- H2O + beta-melibiose <=> beta-D-glucose + alpha-D-galactose in the intracellular. MNXR20123_i (EC 3.2.1.22), encoded by MetaCyc_GH52_2227_MONOMER.
- H2O + 3'-ketolactose <=> beta-D-glucose + 3-keto-beta-D-galactose in the intracellular. 3-Ketolactose galactohydrolase (EC 3.2.1.23), encoded by MetaCyc_GH52_2225_MONOMER.
- H2O + alpha-lactose <=> beta-D-glucose + beta-D-galactose in the intracellular. MNXR61892_i (EC 3.2.1.108, 3.2.1.23), encoded by MetaCyc_GH52_2225_MONOMER.
- H2O + alpha,alpha-trehalose 6-phosphate(2-) <=> beta-D-glucose + beta-D-glucose 6-phosphate(2-) in the intracellular. MNXR24841_i (EC 3.2.1.93), encoded by MetaCyc_GH52_1763_MONOMER.
- beta-D-fructofuranose + beta-D-glucose 6-phosphate(2-) <=> sucrose 6(F)-phosphate(2-) + H2O in the intracellular. MNXR19759_i (EC 3.2.1.26), encoded by MetaCyc_GH52_3654_MONOMER.
- 2 H2O + XLLG xyloglucan oligosaccharide <=> 2 beta-D-galactose + XXXG xyloglucan oligosaccharide in the intracellular. MNXR22118_i (EC 3.2.1.23), encoded by MetaCyc_GH52_2225_MONOMER.
- H2O + XLXG xyloglucan oligosaccharide <=> beta-D-galactose + XXXG xyloglucan oligosaccharide in the intracellular. MNXR22117_i (EC 3.2.1.23), encoded by MetaCyc_GH52_2225_MONOMER.
- H2O + XXLG xyloglucan oligosaccharide <=> beta-D-galactose + XXXG xyloglucan oligosaccharide in the intracellular. MNXR22116_i (EC 3.2.1.23), encoded by MetaCyc_GH52_2225_MONOMER.
- H2O + a beta-D-galactoside <=> beta-D-galactose + a non galactosylated galactose acceptor in the intracellular. MNXR61701_i (EC 3.2.1.23), encoded by MetaCyc_GH52_2225_MONOMER.
- beta-D-galactose <=> alpha-D-galactose in the intracellular. MNXR8754_i (EC 5.1.3.3, 5.1.3.-), encoded by MetaCyc_GH52_1932_MONOMER or MetaCyc_GH52_1942_MONOMER.
- H(+) + alpha-D-galactose 1-phosphate(2-) + ADP <=> ATP + alpha-D-galactose in the intracellular. MNXR20373_i (EC 2.7.1.6), encoded by MetaCyc_GH52_2219_MONOMER.
- stachyose + H2O <=> alpha-D-galactose + raffinose in the intracellular. MNXR21524_i (EC 3.2.1.22), encoded by MetaCyc_GH52_2227_MONOMER.
- A + alpha-D-galactose <=> H2O + alpha-D-galactoside in the intracellular. MNXR62547_i (EC 3.2.1.22), encoded by MetaCyc_GH52_2227_MONOMER.
- (6R)-5,10-methylenetetrahydrofolate + H2O <=> formaldehyde + (6S)-5,6,7,8-tetrahydrofolate in the intracellular. R09093, no gene assigned.
- 2-amino-3-hydroxybutanoic acid <=> glycine + acetaldehyde in the intracellular. MNXR63891_i (EC 4.1.2.5), encoded by MetaCyc_GH52_2546_MONOMER.
- 2 H(+) + 2 superoxide <=> hydrogen peroxide + dioxygen in the intracellular. superoxide:superoxide oxidoreductase (EC 1.15.1.1), encoded by MetaCyc_GH52_2586_MONOMER.
- 2 Fe(2+) + 2 dioxygen <=> 2 Fe(3+) + 2 superoxide in the intracellular. MNXR22215_i, no gene assigned.
- dioxygen + Cl(-) <=> chlorite in the intracellular. chloride:oxygen oxidoreductase (EC 1.13.11.49), encoded by MetaCyc_GH52_3620_MONOMER.
- 2 plastoquinol-9 + dioxygen <=> 2 plastoquinone-9 + 2 H2O + 4 hnu in the intracellular. MNXR26753_i (EC 1.10.3.9), encoded by MetaCyc_GH52_3553_MONOMER or MetaCyc_GH52_3559_MONOMER.
- H(+) + plastoquinone-9 + NADPH <=> plastoquinol-9 + NADP(+) in the intracellular. MNXR62581_i (EC 1.6.5.2), no gene assigned.
- H(+) + NADPH + selenodiglutathione(2-) <=> H(+) + NADP(+) + glutathione + glutathioselenol(1-) in the intracellular. MNXR62701_i, no gene assigned.
- H(+) + NADPH + glutathioselenol(1-) <=> NADP(+) + glutathione + hydrogen selenide in the intracellular. MNXR62703_i, no gene assigned.
- hypoglycin A + glutathione <=> hypoglycin B + L-cysteinylglycine in the intracellular. MNXR23659_i (EC 2.3.2.2), encoded by MetaCyc_GH52_3543_MONOMER.
- 3 H(+) + selenous acid + AMP + glutathione disulfide(2-) <=> 2 H(+) + adenosine 5'-phosphoselenate + 2 glutathione in the intracellular. MNXR62674_i (EC 1.8.4.9), no gene assigned.
- a quinone + NADPH <=> NADP(+) + semiquinone in the intracellular. NADPH2:quinone oxidoreductase (EC 1.6.5.5), encoded by MetaCyc_GH52_1393_MONOMER.
- 2 H(+) + acetate + L-selenocysteine zwitterion <=> H(+) + O-acetyl-L-serine zwitterion + hydrogen selenide in the intracellular. O3-Acetyl-L-serine acetate-lyase (adding hydrogen sulfide) (EC 2.5.1.47), encoded by MetaCyc_GH52_78_MONOMER or MetaCyc_GH52_1565_MONOMER or MetaCyc_GH52_328_MONOMER.
- 1-ammonio-1-deoxy-scyllo-inositol + 2-oxoglutaramate <=> L-glutamine zwitterion + 2D-2,3,5/4,6-pentahydroxycyclohexanone in the intracellular. MNXR36807_i (EC 2.6.1.50), encoded by MetaCyc_GH52_3350_MONOMER or MetaCyc_GH52_3405_MONOMER.
- a 5,10-methylene-tetrahydrofolate + ATP + L-glutamate <=> a 5,10-methylene-tetrahydrofolate + ADP + phosphate in the intracellular. MNXR37935_i (EC 6.3.2.17), encoded by MetaCyc_GH52_2767_MONOMER.
- ATP + an N10-formyl-tetrahydrofolate + L-glutamate <=> ADP + an N10-formyl-tetrahydrofolate + phosphate in the intracellular. MNXR37110_i (EC 6.3.2.17), encoded by MetaCyc_GH52_2767_MONOMER.
- a tetrahydrofolate-glutamate + ATP + L-glutamate <=> a tetrahydrofolate-glutamate + ADP + phosphate in the intracellular. MNXR37108_i (EC 6.3.2.17), encoded by MetaCyc_GH52_2767_MONOMER.
- nitrite + ferricytochrome <=> nitrate + ferrocytochrome in the intracellular. MNXR62049_i (EC 1.9.6.1), encoded by MetaCyc_GH52_1856_MONOMER.
- pyruvate + hydroxylamine <=> H2O + pyruvate oxime in the intracellular. MNXR22557_i, no gene assigned.
- H(+) + L-cysteine zwitterion + a sulfur acceptor <=> L-alanine zwitterion + S-sulfanyl-[acceptor] in the intracellular. MNXR62633_i (EC 2.8.1.7), encoded by MetaCyc_GH52_2693_MONOMER or MetaCyc_GH52_2731_MONOMER.
- H2O + (S)-2,3,4,5-tetrahydrodipicolinate(2-) + succinyl-CoA <=> CoA + L-2-succinylamino-6-oxoheptanedioate(3-) in the intracellular. MNXR64196_i (EC 2.3.1.117), encoded by MetaCyc_GH52_1025_MONOMER.
- NADH(2-) + H2O <=> (6R)-6beta-hydroxy-1,4,5,6-tetrahydronicotinamide adenine dinucleotide in the intracellular. MNXR22349_i, no gene assigned.
- NADH(2-) + H2O <=> (6S)-6beta-hydroxy-1,4,5,6-tetrahydronicotinamide adenine dinucleotide in the intracellular. MNXR22348_i, no gene assigned.
- H(+) + CoA + itaconate(2-) + GTP <=> itaconyl-CoA(5-) + GDP(2-) + phosphate in the intracellular. Itaconate:CoA ligase (GDP-forming) (EC 6.2.1.4), encoded by MetaCyc_GH52_1191_MONOMER.
- H2O + dGDP + an oxidized NrdH glutaredoxin-like protein <=> GDP(2-) + a reduced NrdH glutaredoxin-like protein in the intracellular. MNXR63988_i (EC 1.17.4.-), no gene assigned.
- H2O + dADP + an oxidized NrdH glutaredoxin-like protein <=> ADP + a reduced NrdH glutaredoxin-like protein in the intracellular. MNXR63987_i (EC 1.17.4.-), no gene assigned.
- CDP + an oxidized NrdH glutaredoxin-like protein <=> H2O + dCDP + a reduced NrdH glutaredoxin-like protein in the intracellular. MNXR62119_i (EC 1.17.4.-), no gene assigned.
- UDP + a reduced NrdH glutaredoxin-like protein <=> H2O + dUDP + an oxidized NrdH glutaredoxin-like protein in the intracellular. MNXR63986_i (EC 1.17.4.-), no gene assigned.
- H(+) + guanosine 3',5'-bis(diphosphate) + AMP <=> ATP + GDP(2-) in the intracellular. MNXR55552_i (EC 2.7.6.5), encoded by MetaCyc_GH52_2708_MONOMER.
- 3 H(+) + L-threonate + oxalate(2-) <=> hydrogen peroxide + dehydroascorbate (bicyclic form) in the intracellular. MNXR22393_i, no gene assigned.
- H(+) + H2O + L-dehydroascorbate <=> dehydroascorbate (bicyclic form) in the intracellular. MNXR22392_i, no gene assigned.
- 3 H(+) + cyclic-2,3-O-oxalyl-L-threonate <=> dehydroascorbate (bicyclic form) in the intracellular. MNXR22397_i, no gene assigned.
- H(+) + 2,3-diketogulonate <=> dehydroascorbate (bicyclic form) in the intracellular. MNXR22391_i, no gene assigned.
- 2 a biotinylated [BCCP monomer] <=> a biotinylated [BCCP dimer] in the intracellular. MNXR22800_i, no gene assigned.
- sucrose + 3'-phospho-L-histidine <=> a [protein]-L-histidine + sugar phosphate in the intracellular. MNXR61610_i (EC 2.7.1.69), encoded by MetaCyc_GH52_1334_MONOMER or MetaCyc_GH52_1335_MONOMER or MetaCyc_GH52_1764_MONOMER or MetaCyc_GH52_1887_MONOMER or MetaCyc_GH52_1889_MONOMER or MetaCyc_GH52_2015_MONOMER or MetaCyc_GH52_2031_MONOMER or MetaCyc_GH52_2152_MONOMER or MetaCyc_GH52_2350_MONOMER or MetaCyc_GH52_3630_MONOMER or MetaCyc_GH52_3655_MONOMER.
- H(+) + a protein N-phospho-L-histidine + ADP <=> ATP + a [protein]-L-histidine in the intracellular. MNXR19579_i (EC 2.7.13.3), encoded by MetaCyc_GH52_1564_MONOMER.
- keto-D-fructuronate <=> D-glucuronate in the intracellular. MNXR61965_i (EC 5.3.1.12), no gene assigned.
- a polycistronic tRNA precursor <=> a polycistronic tRNA precursor + a tRNA precursor with a 5' extension and a long 3' trailer in the intracellular. MNXR24306_i (EC 3.1.26.12), encoded by MetaCyc_GH52_2408_MONOMER.
- 2 H2O + CTP(3-) <=> H(+) + 2 H(+) + CMP + 2 phosphate in the intracellular. MNXR9881_i (EC 3.6.1.5), no gene assigned.
- H(+) + ascorbate + L-dehydroascorbate <=> 2 Ascorbate radical in the intracellular. MNXR57496_i (EC 1.11.1.11), no gene assigned.
- 2 H2O + 2 Ascorbate radical <=> 2 H(+) + 2 ascorbate + hydrogen peroxide in the intracellular. MNXR56782_i (EC 1.11.1.11), no gene assigned.
- H(+) + 2 ascorbate + hydrogen peroxide <=> ascorbate + 2 H2O + L-dehydroascorbate in the intracellular. MNXR22154_i (EC 1.11.1.11), no gene assigned.
- H2O + an all-trans-retinyl ester <=> oleate + all-trans-retinol in the intracellular. MNXR22237_i (EC 3.1.1.1), encoded by MetaCyc_GH52_3266_MONOMER or MetaCyc_GH52_3270_MONOMER.
- H2O + a dietary all-trans-retinyl ester <=> oleate + all-trans-retinol in the intracellular. MNXR62631_i (EC 3.1.1.3), encoded by MetaCyc_GH52_2038_MONOMER.
- isocitrate(3-) <=> citrate in the intracellular. citrate hydroxymutase (EC 4.2.1.3), encoded by GYMC52_1266.
- (2S)-2-isopropylmalate(2-) <=> (2R,3S)-3-isopropylmalate(2-) in the intracellular. 3-isopropylmalate dehydratase (EC 4.2.1.33), encoded by GYMC52_2692 or GYMC52_3618 or GYMC52_2691 or GYMC52_3617 or MetaCyc_GH52_3732_MONOMER or MetaCyc_GH52_3733_MONOMER or MetaCyc_GH52_2785_MONOMER or MetaCyc_GH52_2786_MONOMER.
- H2O + adenosylcobalamin 5'-phosphate <=> adenosylcobalamin + phosphate in the intracellular. MNXR9339_i (EC 3.1.3.73), encoded by MetaCyc_GH52_1477_MONOMER.
- a purine 2'-deoxyribonucleoside: + phosphate <=> purine nucleobase + 2-deoxy-alpha-D-ribose 1-phosphate(2-) in the intracellular. RXN-14029, encoded by MetaCyc_GH52_1624_MONOMER or MetaCyc_GH52_2388_MONOMER.
- purine ribonucleoside + arsenate(2-) <=> ribose-1-arsenate + purine nucleobase in the intracellular. MNXR37677_i (EC 2.4.2.1), encoded by MetaCyc_GH52_1624_MONOMER or MetaCyc_GH52_2388_MONOMER.
- purine ribonucleoside + phosphate <=> alpha-D-ribose 1-phosphate(2-) + purine nucleobase in the intracellular. MNXR37237_i (EC 2.4.2.1), encoded by MetaCyc_GH52_1624_MONOMER or MetaCyc_GH52_2388_MONOMER.
- H(+) + pyrimidine nucleoside + phosphate <=> alpha-D-ribose 1-phosphate(2-) + pyrimidine nucleobase in the intracellular. MNXR62083_i (EC 2.4.2.2), encoded by MetaCyc_GH52_2387_MONOMER.
- a DNA segment <=> a DNA segment in reverse orientation in the intracellular. MNXR24194_i (EC 5.99.1.-), encoded by MetaCyc_GH52_1281_MONOMER.
- ATP + cob(I)yrinate a,c-diamide <=> adenosylcob(III)yrinate a,c-diamide + triphosphate(4-) in the intracellular. MNXR62102_i (EC 2.5.1.17), encoded by MetaCyc_GH52_1822_MONOMER or MetaCyc_GH52_2332_MONOMER.
- a (1->5)-α-L-arabinan oligosaccharide <=> an L-arabinan + H2O in the intracellular. MNXR19809_i (EC 3.2.1.99), encoded by MetaCyc_GH52_1951_MONOMER.
- a tRNA pseudouridine38-40 <=> a tRNA uridine38-40 in the intracellular. MNXR48354_i (EC 5.4.99.12), encoded by MetaCyc_GH52_165_MONOMER or MetaCyc_GH52_1248_MONOMER.
- starch + H2O <=> a large-branched glucan in the intracellular. MNXR22478_i (EC 3.2.1.1), encoded by MetaCyc_GH52_601_MONOMER or MetaCyc_GH52_706_MONOMER or MetaCyc_GH52_710_MONOMER or MetaCyc_GH52_3417_MONOMER or MetaCyc_GH52_3418_MONOMER.
- peptidylproline (ω = 180) <=> peptidylproline (ω = 0) in the intracellular. MNXR49336_i (EC 5.2.1.8), encoded by MetaCyc_GH52_657_MONOMER or MetaCyc_GH52_2373_MONOMER.
- H2O + 7H-purine <=> 2 H(+) + 8-hydroxypurine in the intracellular. MNXR23438_i, no gene assigned.
- H2O + 8-hydroxypurine <=> 6,8-dihydroxypurine in the intracellular. MNXR23439_i, no gene assigned.
- H2O + hypoxanthine <=> 6,8-dihydroxypurine in the intracellular. MNXR23436_i, no gene assigned.
- H2O + 6,8-dihydroxypurine <=> 4 H(+) + urate in the intracellular. MNXR63612_i, no gene assigned.
- H2O + 7H-purine <=> 2 H(+) + hypoxanthine in the intracellular. MNXR23440_i, no gene assigned.
- H2O + an (S)-2-haloacid <=> (R)-2-hydroxyacid + halide in the intracellular. MNXR61477_i (EC 3.8.1.10, 3.8.1.2), encoded by MetaCyc_GH52_1543_MONOMER or MetaCyc_GH52_3357_MONOMER.
- H(+) + GMP(3-) + adenosylcobalamin 5'-phosphate <=> adenosylcobinamide-GDP + alpha-ribazole 5'-phosphate(2-) in the intracellular. MNXR11325_i (EC 2.7.8.26), encoded by MetaCyc_GH52_2335_MONOMER.
- H(+) + CoA + 3-hydroxy-2-isobutyrate <=> 3-hydroxy-2-methylpropanoyl-CoA(4-) + H2O in the intracellular. 3-Hydroxy-2-methylpropanoyl-CoA hydrolase (EC 3.1.2.4), encoded by MetaCyc_GH52_1727_MONOMER.
- H2O + methylacrylyl-CoA <=> 3-hydroxy-2-methylpropanoyl-CoA(4-) in the intracellular. MNXR62029_i (EC 4.2.1.17), encoded by MetaCyc_GH52_1081_MONOMER or MetaCyc_GH52_1484_MONOMER or MetaCyc_GH52_1647_MONOMER or MetaCyc_GH52_1727_MONOMER or MetaCyc_GH52_1969_MONOMER or MetaCyc_GH52_2047_MONOMER or MetaCyc_GH52_2082_MONOMER or MetaCyc_GH52_2083_MONOMER or MetaCyc_GH52_2817_MONOMER or MetaCyc_GH52_2909_MONOMER.
- CoA + benzyl benzoate <=> benzoyl-CoA + benzyl alcohol in the intracellular. benzoyl-CoA:benzyl alcohol O-benzoyltransferase (EC 2.3.1.196), no gene assigned.
- H2O + benzoyl-CoA <=> H(+) + CoA + benzoate in the intracellular. MNXR9766_i (EC 3.1.2.23), no gene assigned.
- H2O + benzyl benzoate <=> H(+) + benzoate + benzyl alcohol in the intracellular. MNXR21353_i, no gene assigned.
- H2O + benzyl-6-hydroxy-2-cyclohexene-on-oyl <=> H(+) + benzyl alcohol + 6-hydroxy-2-cyclohexen-one-carboxylate in the intracellular. MNXR22022_i (EC 3.1.1.1), encoded by MetaCyc_GH52_3266_MONOMER or MetaCyc_GH52_3270_MONOMER.
- H2O + salicyl-6-hydroxy-2-cyclohexene-on-oyl <=> H(+) + salicyl alcohol + 6-hydroxy-2-cyclohexen-one-carboxylate in the intracellular. MNXR22021_i (EC 3.1.1.1), encoded by MetaCyc_GH52_3266_MONOMER or MetaCyc_GH52_3270_MONOMER.
- a 3'-terminal unsaturated sugar + a 5'-phosphopolynucleotide <=> a DNA containing abasic site in the intracellular. MNXR20028_i (EC 4.2.99.18), encoded by MetaCyc_GH52_2246_MONOMER.
- a DNA containing a apyrimidinic site <=> a damaged DNA pyrimidine in the intracellular. MNXR24138_i (EC 4.2.99.18), encoded by MetaCyc_GH52_2246_MONOMER.
- H2O + adenosine 3',5'-bisphosphate <=> AMP + phosphate in the intracellular. Adenosine 3',5'-bisphosphate 3'-phosphohydrolase (EC 3.1.3.7), encoded by MetaCyc_GH52_2876_MONOMER.
- an AP(apurinic or apyrimidinic) site created by glycosylic bond cleavage <=> a damaged DNA (purine or pyrimidine) in the intracellular. MNXR24139_i (EC 3.2.2.23), encoded by MetaCyc_GH52_2858_MONOMER.
- cellodextrin <=> cellulose + H2O in the intracellular. MNXR49662_i (EC 3.2.1.4), encoded by MetaCyc_GH52_20_MONOMER or MetaCyc_GH52_1440_MONOMER or MetaCyc_GH52_1924_MONOMER or MetaCyc_GH52_1947_MONOMER or MetaCyc_GH52_1951_MONOMER or MetaCyc_GH52_2120_MONOMER or MetaCyc_GH52_2221_MONOMER or MetaCyc_GH52_2413_MONOMER or MetaCyc_GH52_2537_MONOMER or MetaCyc_GH52_3455_MONOMER or MetaCyc_GH52_3629_MONOMER or MetaCyc_GH52_2843_MONOMER.
- H2O + a protein L-serine phosphate <=> a [protein]-L-serine + phosphate in the intracellular. MNXR24087_i (EC 3.1.3.-), encoded by MetaCyc_GH52_1154_MONOMER.
- H2O + phosphatidylglycerophosphate (1-octadecenoyl(9Z), 2-palmitoyl) <=> phosphate + 1-18:1-2-16:0-phosphatidylglycerol in the intracellular. MNXR62919_i (EC 3.1.3.27), encoded by MetaCyc_GH52_3179_MONOMER.
- (S)-4,5-dihydroxypentane-2,3-dione <=> (2R,4S)-2-methyl-2,4-dihydroxydihydrofuran-3-one in the intracellular. MNXR62124_i, no gene assigned.
- H2O + (2R,4S)-2-methyl-2,4-dihydroxydihydrofuran-3-one <=> (2R,4S)-2-methyltetrahydrofuran-2,3,3,4-tetrol in the intracellular. MNXR62125_i, no gene assigned.
- H(+) + N-acetyl-D-glucosamine 6-phosphate + ADP <=> N-acetyl-beta-D-glucosamine + ATP in the intracellular. MNXR20567_i (EC 2.7.1.59), encoded by MetaCyc_GH52_229_MONOMER.
- S-methyl-5-thio-D-ribulose 1-phosphate(2-) <=> 1-methylthio-xylulose 5-phosphate: C6H11O7PS in the intracellular. RXN-14006, encoded by MetaCyc_GH52_946_MONOMER.
- a protein with oxidized disulfide bonds <=> a protein with reduced sulfide groups in the intracellular. MNXR20312_i, encoded by MetaCyc_GH52_214_MONOMER.
- H(+) + butyrate + 1,2-dibutyrin <=> tributyrin + H2O in the intracellular. MNXR10776_i (EC 3.1.1.13, 3.1.1.2, 3.1.1.3), encoded by MetaCyc_GH52_2038_MONOMER.
- ADP + phosphate + 4-(2'-carboxyphenyl)-4-oxobutyryl-CoA <=> CoA + 2-succinatobenzoate + ATP in the intracellular. MNXR37688_i (EC 6.2.1.26), encoded by MetaCyc_GH52_669_MONOMER or MetaCyc_GH52_3078_MONOMER.
- H(+) + L-xylulose 5-phosphate(2-) + ADP <=> L(or D)-ribulose + ATP in the intracellular. MNXR62122_i (EC 2.7.1.16), encoded by MetaCyc_GH52_1954_MONOMER.
- H(+) + ADP + L-ribulose 5-phosphate(2-) <=> ATP + L-ribulose in the intracellular. MNXR5448_i (EC 2.7.1.16), no gene assigned.
- L-ribulose <=> L-arabinopyranose in the intracellular. MNXR5440_i (EC 5.3.1.4), encoded by MetaCyc_GH52_1953_MONOMER.
- glycolaldehyde + 2-amino-6-(hydroxymethyl)-7,8-dihydropteridin-4-ol <=> 7,8-dihydromonapterin in the intracellular. MNXR62226_i (EC 4.1.2.25), encoded by MetaCyc_GH52_83_MONOMER.
- H2O + a (1->5)-α-L-arabinan oligosaccharide <=> beta-L-arabinofuranose in the intracellular. MNXR61714_i (EC 3.2.1.55), encoded by MetaCyc_GH52_1944_MONOMER or MetaCyc_GH52_1946_MONOMER.
- H(+) + D-xylulose 5-phosphate(2-) + ADP <=> ATP + D-xylulose in the intracellular. MNXR5372_i (EC 2.7.1.17), encoded by MetaCyc_GH52_1906_MONOMER.
- aldehydo-D-xylose <=> D-xylulose in the intracellular. MNXR32942_i (EC 5.3.1.5), encoded by MetaCyc_GH52_1907_MONOMER.
- H2O + a (1→4)-β-D-xylan <=> xylotetraose in the intracellular. MNXR61727_i (EC 3.2.1.8), encoded by MetaCyc_GH52_1914_MONOMER or MetaCyc_GH52_1929_MONOMER.
- H2O + xylotetraose <=> beta-D-xylose in the intracellular. MNXR61705_i (EC 3.2.1.37), encoded by MetaCyc_GH52_1930_MONOMER.
- H2O + N-substituted aminoacyl-tRNA <=> an N-substituted amino acid + polynucleotide in the intracellular. MNXR61873_i (EC 3.1.1.29), encoded by MetaCyc_GH52_57_MONOMER.
- H2O + Asn-tRNA(Asn) <=> 2 H(+) + L-asparagine zwitterion + tRNA(Asn) in the intracellular. MNXR62606_i (EC 3.1.1.29), encoded by MetaCyc_GH52_57_MONOMER.
- a 3' half-tRNA molecule with a hydroxyl on its 5' end <=> a ligated tRNA in the intracellular. MNXR24190_i (EC 6.5.1.-), encoded by MetaCyc_GH52_2969_MONOMER.
- H(+) + a kanamycin-3-phosphate + ADP <=> kanamycins + ATP in the intracellular. MNXR20475_i (EC 2.7.1.95), encoded by MetaCyc_GH52_842_MONOMER or MetaCyc_GH52_1007_MONOMER or MetaCyc_GH52_2726_MONOMER or MetaCyc_GH52_2966_MONOMER.
- N(6)-acetyl-L-lysine zwitterion + a deacetylated histone <=> an acetylated histone in the intracellular. MNXR19964_i (EC 3.5.1.98), encoded by MetaCyc_GH52_2938_MONOMER.
- a cis-Δ3-decenoyl-[acp] <=> a trans-Δ2-decenoyl-[acp] in the intracellular. MNXR20037_i (EC 5.3.3.14), no gene assigned.
- a cis-2-enoyl-CoA + H2O <=> a (3R)-3-hydroxyacyl-CoA in the intracellular. MNXR22956_i (EC 4.2.1.17), encoded by MetaCyc_GH52_1081_MONOMER or MetaCyc_GH52_1484_MONOMER or MetaCyc_GH52_1647_MONOMER or MetaCyc_GH52_1727_MONOMER or MetaCyc_GH52_1969_MONOMER or MetaCyc_GH52_2047_MONOMER or MetaCyc_GH52_2082_MONOMER or MetaCyc_GH52_2083_MONOMER or MetaCyc_GH52_2817_MONOMER or MetaCyc_GH52_2909_MONOMER.
- H2O + a trans-2-enoyl-CoA <=> a (3R)-3-hydroxyacyl-CoA in the intracellular. MNXR22911_i (EC 4.2.1.119), encoded by MetaCyc_GH52_1081_MONOMER or MetaCyc_GH52_1484_MONOMER or MetaCyc_GH52_1647_MONOMER or MetaCyc_GH52_1727_MONOMER or MetaCyc_GH52_1969_MONOMER or MetaCyc_GH52_2047_MONOMER or MetaCyc_GH52_2082_MONOMER or MetaCyc_GH52_2083_MONOMER or MetaCyc_GH52_2817_MONOMER or MetaCyc_GH52_2909_MONOMER.
- a (R)-3-hydroxycerotoyl-[acp] <=> a trans-hexacos-2-enoyl-[acp] + H2O in the intracellular. MNXR20822_i (EC 2.3.1.-), no gene assigned.
- ATP + double-stranded DNA <=> a negatively supercoiled DNA + ADP + phosphate in the intracellular. MNXR61838_i (EC 5.99.1.3), encoded by MetaCyc_GH52_6_MONOMER or MetaCyc_GH52_7_MONOMER or MetaCyc_GH52_1767_MONOMER or MetaCyc_GH52_1768_MONOMER.
- a negatively supercoiled DNA <=> a relaxed DNA in the intracellular. MNXR20040_i (EC 5.99.1.2), encoded by MetaCyc_GH52_1845_MONOMER or MetaCyc_GH52_1193_MONOMER or MetaCyc_GH52_1730_MONOMER.
- H(+) + serine zwitterion + phosphate <=> H(+) + O-phosphonatooxyserine(2-) + H2O in the intracellular. MNXR56429_i (EC 3.1.3.3), encoded by MetaCyc_GH52_418_MONOMER or MetaCyc_GH52_1671_MONOMER.
- H(+) + H2O + guanidine + (S)-1-pyrroline-5-carboxylate <=> H(+) + N(omega)-hydroxyarginine in the intracellular. MNXR9565_i (EC 1.14.11.34), no gene assigned.
- a (R)-3-hydroxylignoceroyl-[acp] <=> a trans-tetracos-2-enoyl-[acp] + H2O in the intracellular. MNXR24544_i (EC 2.3.1.-), no gene assigned.
- a (R)-3-hydroxyarachidoyl-[acp] <=> a trans-eicos-2-enoyl-[acp] + H2O in the intracellular. MNXR24494_i (EC 2.3.1.-), no gene assigned.
- H2O + 3-trans,5-cis-tetradecadienoyl-CoA <=> H(+) + CoA + 3-trans,5-cis-tetradecadienoate in the intracellular. MNXR63918_i (EC 3.1.2.-), no gene assigned.
- 3-trans,5-cis-tetradecadienoyl-CoA <=> 2-trans,5-cis-tetradecadienoyl-CoA in the intracellular. MNXR63919_i, no gene assigned.
- H2O + 2-trans,5-cis-tetradecadienoyl-CoA <=> 3-hydroxy-5-cis-tetradecenoyl-CoA in the intracellular. MNXR24269_i, encoded by MetaCyc_GH52_1081_MONOMER or MetaCyc_GH52_1484_MONOMER or MetaCyc_GH52_1647_MONOMER or MetaCyc_GH52_1727_MONOMER or MetaCyc_GH52_1969_MONOMER or MetaCyc_GH52_2047_MONOMER or MetaCyc_GH52_2082_MONOMER or MetaCyc_GH52_2083_MONOMER or MetaCyc_GH52_2817_MONOMER or MetaCyc_GH52_2909_MONOMER.
- H2O + parathion-methyl <=> 2 H(+) + dimethylthiophosphate + 4-nitrophenolate in the intracellular. MNXR23433_i (EC 3.1.8.1), encoded by MetaCyc_GH52_2147_MONOMER or MetaCyc_GH52_1545_MONOMER.
- H2O + aryl dialkyl phosphate <=> phenol + dialkyl phosphate in the intracellular. R03979 (EC 3.1.8.1), encoded by MetaCyc_GH52_2147_MONOMER or MetaCyc_GH52_1545_MONOMER.
- H(+) + phenol + sulfate <=> aryl sulfate + H2O in the intracellular. aryl-sulfate sulfohydrolase (EC 3.1.6.1), encoded by MetaCyc_GH52_223_MONOMER or MetaCyc_GH52_2810_MONOMER.
- (S)-4,5-dihydroxypentane-2,3-dione <=> (2S,4S)-2-methyl-2,4-dihydroxydihydrofuran-3-one in the intracellular. MNXR20792_i, no gene assigned.
- H2O + (2S,4S)-2-methyl-2,4-dihydroxydihydrofuran-3-one <=> (2S,4S)-2-methyl-2,3,3,4-tetrahydroxytetrahydrofuran in the intracellular. MNXR20794_i, no gene assigned.
- 2-Hydroxy-2,4-pentadienoate <=> (3Z)-2-oxopent-3-enoate in the intracellular. MNXR63002_i, no gene assigned.
- ADP + single-stranded DNA + phosphate <=> a supercoiled duplex DNA + ATP in the intracellular. MNXR63871_i, encoded by MetaCyc_GH52_318_MONOMER or MetaCyc_GH52_1165_MONOMER or MetaCyc_GH52_1380_MONOMER or MetaCyc_GH52_1586_MONOMER or MetaCyc_GH52_2549_MONOMER or MetaCyc_GH52_3383_MONOMER or MetaCyc_GH52_3689_MONOMER.
- amino-parathion: C10H16NO3PS + H2O <=> H(+) + diethylthiophosphate + 4-aminophenol in the intracellular. AMINOPARATHION-PHOSPHATASE-RXN, encoded by MetaCyc_GH52_2147_MONOMER or MetaCyc_GH52_1545_MONOMER.
- beta-lactam + H2O <=> a substituted β-amino acid in the intracellular. beta-Lactamhydrolase (EC 3.5.2.6), encoded by MetaCyc_GH52_481_MONOMER or MetaCyc_GH52_668_MONOMER or MetaCyc_GH52_1397_MONOMER or MetaCyc_GH52_1688_MONOMER or MetaCyc_GH52_1773_MONOMER or MetaCyc_GH52_1901_MONOMER or MetaCyc_GH52_2052_MONOMER or MetaCyc_GH52_2405_MONOMER or MetaCyc_GH52_2566_MONOMER or MetaCyc_GH52_2879_MONOMER or MetaCyc_GH52_2963_MONOMER or MetaCyc_GH52_3683_MONOMER.
- an insertion sequence element IS30 <=> an insertion sequence IS30 with integrated transposon in the intracellular. MNXR24206_i (EC 2.7.7.-), encoded by MetaCyc_GH52_235_MONOMER or MetaCyc_GH52_285_MONOMER or MetaCyc_GH52_522_MONOMER or MetaCyc_GH52_595_MONOMER or MetaCyc_GH52_640_MONOMER or MetaCyc_GH52_642_MONOMER or MetaCyc_GH52_1010_MONOMER or MetaCyc_GH52_1124_MONOMER or MetaCyc_GH52_1936_MONOMER or MetaCyc_GH52_2153_MONOMER or MetaCyc_GH52_2423_MONOMER or MetaCyc_GH52_2450_MONOMER or MetaCyc_GH52_2584_MONOMER or MetaCyc_GH52_3648_MONOMER.
- cyclic- 3,4-O-oxalyl-L-threonate <=> cyclic-2,3-O-oxalyl-L-threonate in the intracellular. MNXR22400_i, no gene assigned.
- 2,3-diketogulonate <=> 2-carboxy-L-xylonolactone in the intracellular. MNXR22398_i, no gene assigned.
- H2O + 2-carboxy-L-xylonolactone <=> H(+) + 2-carboxy-L-threo-pentonate in the intracellular. MNXR22399_i, no gene assigned.
- H2O + a protein-L-tyrosine phosphate <=> a [protein]-L-tyrosine + phosphate in the intracellular. MNXR20666_i (EC 3.1.3.48), encoded by MetaCyc_GH52_468_MONOMER or MetaCyc_GH52_3575_MONOMER or MetaCyc_GH52_3469_MONOMER or MetaCyc_GH52_3529_MONOMER.
- DNA combined with exogenous DNA to form a recombinational junction <=> resolution of recombinational junction formation of two intact strands in the intracellular. MNXR19655_i (EC 3.1.22.4), encoded by MetaCyc_GH52_2682_MONOMER.
- single-stranded DNA <=> a short RNA Segment in the intracellular. MNXR63873_i (EC 2.7.7.-), encoded by MetaCyc_GH52_2611_MONOMER.
- (6R)-5,10-methenyltetrahydrofolate + ADP + phosphate <=> (6S)-5-formyltetrahydrofolate(2-) + ATP in the intracellular. MNXR2316_i (EC 6.3.3.2), encoded by MetaCyc_GH52_2577_MONOMER.
- CMP + H2O <=> cytidine + phosphate in the intracellular. RXN-14026, no gene assigned.
- GlcNAc-1,6-anhMurNAc-L-Ala-γ-D-Glu-DAP-D-Ala + H2O <=> N-acetyl-β-D-glucosamine(anhydrous)-N-acetylmuramate + L-alanyl-gamma-D-glutamyl-meso-diaminopimelate-D-alanine in the intracellular. MNXR24228_i (EC 3.5.1.28), encoded by MetaCyc_GH52_169_MONOMER or MetaCyc_GH52_3390_MONOMER.
- H(+) + N-carbamoylglycine <=> hydantoin + H2O in the intracellular. MNXR10991_i (EC 3.5.2.2), encoded by MetaCyc_GH52_3713_MONOMER or MetaCyc_GH52_3716_MONOMER or MetaCyc_GH52_1418_MONOMER.
- 2 H(+) + (5R)-5,6-dihydro-5-(thymidin-7-yl)thymidine (in DNA) <=> thymidylyl-(3'-5')-thymidylate (in DNA) in the intracellular. MNXR21193_i (EC 4.1.99.14), encoded by MetaCyc_GH52_2534_MONOMER.
- double-stranded DNA <=> a 5'-phosphooligonucleotide in the intracellular. MNXR63859_i (EC 3.1.11.5), encoded by MetaCyc_GH52_2690_MONOMER.
- an AP(apurinic or apyrimidinic) site created by glycosylic bond cleavage <=> AP site removed from DNA in the intracellular. MNXR19648_i (EC 3.1.21.2), encoded by MetaCyc_GH52_2600_MONOMER.
- (S)-methylmalonyl-CoA <=> (R)-methylmalonyl-CoA in the intracellular. MNXR62032_i (EC 5.1.99.1), encoded by MetaCyc_GH52_2455_MONOMER.
- a SpoIVB peptidase Precursor <=> a SpoIVB peptidase in the intracellular. MNXR19875_i (EC 3.4.21.116), encoded by MetaCyc_GH52_2504_MONOMER.
- H(+) + D-ribulose 5-phosphate(2-) + ADP <=> ATP + D-ribulose in the intracellular. MNXR4586_i (EC 2.7.1.16, 2.7.1.47), no gene assigned.
- AMP + RNase II substrate with no poly-A tail <=> RNase II poly-A substrate mRNA in the intracellular. MNXR24324_i (EC 3.1.13.1), encoded by MetaCyc_GH52_2408_MONOMER.
- glycine + L-tyrosine zwitterion + L-aspartate(1-) + L-lysinium(1+) + L-threonine zwitterion + L-isoleucine zwitterion + L-leucine zwitterion + L-valine zwitterion + L-argininium(1+) + L-asparagine zwitterion + glutamate(1-) + L-glutamine zwitterion + L-proline + L-histidine zwitterion + L-alanine zwitterion + L-serine + L-cysteine zwitterion + L-methionine zwitterion + L-phenylalanine + L-tryptophan zwitterion + AMP + GMP(3-) + CMP + UMP(2-) + dAMP + dGMP(2-) + dCMP(2-) + dTMP + glycogen + ATP => ADP + phosphate + biomass in the biomass. BIOMASS_REACTION, no gene assigned.
- ATP + protein polypeptide chain <=> a phosphoprotein + ADP in the intracellular. ATP:protein phosphotransferase (EC 2.7.1.13, 2.7.11.1, 2.7.11.10, 2.7.11.11, 2.7.11.12, 2.7.11.13, 2.7.11.17, 2.7.11.21, 2.7.11.22, 2.7.11.24, 2.7.11.25, 2.7.11.30, 2.7.11.8, 2.7.11.9, 2.7.12.1, 2.7.12.2), encoded by MetaCyc_GH52_72_MONOMER or MetaCyc_GH52_567_MONOMER or MetaCyc_GH52_1728_MONOMER or MetaCyc_GH52_3314_MONOMER or MetaCyc_GH52_2384_MONOMER.
- H2O + a phosphoprotein <=> protein polypeptide chain + phosphate in the intracellular. Phosphoprotein phosphohydrolase (EC 3.1.3.16), encoded by MetaCyc_GH52_70_MONOMER.
- H(+) + isobutyryl-CoA + FAD <=> H(+) + FADH2 + methylacrylyl-CoA in the intracellular. MNXR62024_i (EC 1.3.8.-), encoded by MetaCyc_GH52_2910_MONOMER.
- a glucosylated glycogenin + UDP <=> a glucosylated glycogenin + UDP-D-glucose(2-) in the intracellular. MNXR63367_i (EC 2.4.1.11), encoded by MetaCyc_GH52_3088_MONOMER.
- H(+) + 5-(methylsulfanyl)-2,3-dioxopentyl phosphate(2-) <=> 5-(methylsulfanyl)-2,3-dioxopentyl phosphate(2-) in the intracellular. MNXR20759_i (EC 5.3.2.5), encoded by MetaCyc_GH52_946_MONOMER.